One subsystem of Arnold2014_fum2_Cold_Loopless_Cyclic_Nmin (HAHerrmann/FluxSamplingCol0Fum2), a genome-scale metabolic model of Arabidopsis thaliana: 3 reactions and 4 genes.

- Nitrate + NADH -> Nitrite + H2O, water + NAD+ in the cytosol. NO3 reductase (EC 1.7.1.1), encoded by 2*(NIA1 [AT1G77760] or NIA2 [AT1G37130]). Closed in the default model.
- NADPH + Nitrate <-> H2O, water + NADP+ + Nitrite in the cytosol. NO3 reductase (EC 1.7.1.3), encoded by 2*(NIA1 [AT1G77760] or NIA2 [AT1G37130]).
- 6 Reduced ferredoxin + Nitrite + 8 H+, proton -> Ammonia + 6 Oxidized ferredoxin + 2 H2O, water in the chloroplast. Fd-NO2 reductase (EC 1.7.7.1), encoded by NIR1 [AT2G15620].

Genes: 2*, NIA1, NIA2, NIR1

Subsystem: nitrate assimilation